Glycine, serine and threonine metabolism in an organism or community that the file does not name
Subsystem of iVcor (maureencarey/paradigm), a genome-scale metabolic model of an organism or community that the file does not name. It holds 3 reactions.
The model file names no subsystems; reactions are grouped by the subsystem or pathway that their identifiers have in BiGG, VMH, KEGG or MetaCyc, so a group may be only a fragment of its pathway.

reaction | equation | compartment | EC | gene rule | PMID
OBDHc: 2-Oxobutanoate dehydrogenase, cytosolic | 2-Oxobutanoate + CoA + NAD+ → CO2 + NADH + Propanoyl-CoA | cytoplasm | - | - | -
GCLDHc: Glycolate dehydrogenase | Oxidized ferredoxin + Glycolate → Reduced ferredoxin + Glyoxylate | cytoplasm | - | - | -
GLYATxc: Acetyl-CoA:glycine C-acetyltransferase | Acetyl-CoA + Glycine → L-2-Amino-3-oxobutanoate + CoA + H+ | cytoplasm | 2.3.1.37, 2.3.1.29 | - | -